KBase model GCF_001553935.1: Pentose and glucuronate interconversions
Organism: Actinomyces oris
3 reactions and 4 genes.
The model file names no subsystems; reactions are grouped by the subsystem or pathway that their identifiers have in BiGG, VMH, KEGG or MetaCyc, so a group may be only a fragment of its pathway.

reaction | equation | compartment | EC | gene rule | PMID
UTP:alpha-D-glucose-1-phosphate uridylyltransferase | UTP + Glucose-1-phosphate <-> PPi + UDP-glucose | cytosol | 2.7.7.9 | AXE84_RS07320 and AXE84_RS11345 | -
UDP-glucose:NAD+ 6-oxidoreductase | H2O + 2 NAD + UDP-glucose <-> 2 NADH + 3 H+ + UDPglucuronate | cytosol | 1.1.1.22 | AXE84_RS00850 | -
ATP:L-xylulose 1-phosphotransferase | ATP + L-Lyxulose <-> ADP + H+ + L-Xylulose 1-phosphate | cytosol | 2.7.1.5 | AXE84_RS00175 | -

Genes: AXE84_RS00850, AXE84_RS07320, AXE84_RS11345, AXE84_RS00175